A KEGG organism pathway
Organism: Thermococcus eurythermalis (Prokaryotes > Archaea > Methanobacteriota > Thermococcus)
The steps and any description are KEGG's general ones. This genome's genes are matched to them by orthology.

Reaction sequence 1
(1) alpha-D-Glucose => alpha-D-Glucose 6-phosphate. alpha-D-Glucose + ADP <=> alpha-D-Glucose 6-phosphate + AMP (R09085, EC 2.7.1.147). Catalysed by ADP-dependent phosphofructokinase/glucokinase: TEU_06460, TEU_11110.
(2) alpha-D-Glucose 6-phosphate <=> D-Fructose 6-phosphate (R13199, EC 5.3.1.9). Catalysed by glucose-6-phosphate isomerase, archaeal: TEU_06455.
(3) D-Fructose 6-phosphate => D-Fructose 1,6-bisphosphate. ADP + D-Fructose 6-phosphate <=> AMP + D-Fructose 1,6-bisphosphate (R05805, EC 2.7.1.146). Catalysed by ADP-dependent phosphofructokinase/glucokinase: TEU_06460, TEU_11110.
(4) D-Fructose 1,6-bisphosphate <=> Glycerone phosphate + D-Glyceraldehyde 3-phosphate (R01068, EC 4.1.2.13). Catalysed by fructose 1,6-bisphosphate aldolase/phosphatase: TEU_01575; fructose-bisphosphate aldolase, class I: TEU_10035.
(5) Glycerone phosphate <=> D-Glyceraldehyde 3-phosphate. D-Glyceraldehyde 3-phosphate <=> Glycerone phosphate (R01015, EC 5.3.1.1). Catalysed by triosephosphate isomerase (TIM): TEU_02235.
(6) D-Glyceraldehyde 3-phosphate <=> 3-Phospho-D-glyceroyl phosphate. D-Glyceraldehyde 3-phosphate + Orthophosphate + NAD+ <=> 3-Phospho-D-glyceroyl phosphate + NADH + H+ (R01061, EC 1.2.1.59). Catalysed by glyceraldehyde-3-phosphate dehydrogenase (NAD(P)+) (phosphorylating): TEU_08915. Alternatively: D-Glyceraldehyde 3-phosphate + Orthophosphate + NADP+ <=> 3-Phospho-D-glyceroyl phosphate + NADPH + H+ (R01063, EC 1.2.1.59). Catalysed by glyceraldehyde-3-phosphate dehydrogenase (NAD(P)+) (phosphorylating): TEU_08915.
(7) 3-Phospho-D-glyceroyl phosphate <=> 3-Phospho-D-glycerate. ATP + 3-Phospho-D-glycerate <=> ADP + 3-Phospho-D-glyceroyl phosphate (R01512, EC 2.7.2.3). Catalysed by phosphoglycerate kinase: TEU_11225.
  Alternative to steps 6-7: D-Glyceraldehyde 3-phosphate => 3-Phospho-D-glycerate. D-Glyceraldehyde 3-phosphate + H2O + 2 Oxidized ferredoxin <=> 3-Phospho-D-glycerate + 2 H+ + 2 Reduced ferredoxin (R07159, EC 1.2.7.6). Catalysed by glyceraldehyde-3-phosphate dehydrogenase (ferredoxin): TEU_01570.
(8) 3-Phospho-D-glycerate <=> 2-Phospho-D-glycerate. 2-Phospho-D-glycerate <=> 3-Phospho-D-glycerate (R01518, EC 5.4.2.12). Catalysed by 2,3-bisphosphoglycerate-independent phosphoglycerate mutase: TEU_07035.
(9) 2-Phospho-D-glycerate <=> Phosphoenolpyruvate. 2-Phospho-D-glycerate <=> Phosphoenolpyruvate + H2O (R00658, EC 4.2.1.11). Catalysed by enolase 1/2/3: eno (TEU_02085), TEU_05310.
(10) Phosphoenolpyruvate => Pyruvate. ATP + Pyruvate <=> ADP + Phosphoenolpyruvate (R00200, EC 2.7.1.40). Catalysed by pyruvate kinase: TEU_09365.

Reaction sequence 2
(1) 3-Phospho-D-glycerate => 3-Phosphonooxypyruvate. 3-Phospho-D-glycerate + NAD+ <=> 3-Phosphonooxypyruvate + NADH + H+ (R01513, EC 1.1.1.95). Catalysed by D-3-phosphoglycerate dehydrogenase / 2-oxoglutarate reductase: TEU_01745.
(2) 3-Phosphonooxypyruvate => O-Phospho-L-serine. O-Phospho-L-serine + 2-Oxoglutarate <=> 3-Phosphonooxypyruvate + L-Glutamate (R04173, EC 2.6.1.52). Catalysed by phosphoserine transaminase: TEU_04640.
(3) O-Phospho-L-serine => L-Serine. O-Phospho-L-serine + H2O <=> L-Serine + Orthophosphate (R00582, EC 3.1.3.3). Catalysed by phosphoserine phosphatase: TEU_11580.

Reaction sequence 3
(1) D-Fructose 6-phosphate <=> D-arabino-Hex-3-ulose 6-phosphate. D-arabino-Hex-3-ulose 6-phosphate <=> D-Fructose 6-phosphate (R05339, EC 5.3.1.27). Catalysed by 3-hexulose-6-phosphate synthase / 6-phospho-3-hexuloisomerase: TEU_06790.
(2) D-arabino-Hex-3-ulose 6-phosphate <=> D-Ribulose 5-phosphate. D-Ribulose 5-phosphate + Formaldehyde <=> D-arabino-Hex-3-ulose 6-phosphate (R05338, EC 4.1.2.43). Catalysed by 3-hexulose-6-phosphate synthase / 6-phospho-3-hexuloisomerase: TEU_06790.
(3) D-Ribulose 5-phosphate <=> D-Ribose 5-phosphate. D-Ribose 5-phosphate <=> D-Ribulose 5-phosphate (R01056, EC 5.3.1.6). Catalysed by ribose 5-phosphate isomerase A: TEU_05695.

Reaction sequence 4 (genes listed for only part of it)
(1) Glycine + Lipoylprotein <=> [Protein]-S8-aminomethyldihydrolipoyllysine + CO2 (R03425, EC 1.4.4.2). Catalysed by glycine cleavage system P protein (glycine dehydrogenase) subunit 1: TEU_05865; glycine cleavage system P protein (glycine dehydrogenase) subunit 2: TEU_05860.
(2) [Protein]-S8-aminomethyldihydrolipoyllysine + Tetrahydrofolate <=> Dihydrolipoylprotein + 5,10-Methylenetetrahydrofolate + Ammonia (R04125, EC 2.1.2.10). Catalysed by glycine cleavage system T protein (aminomethyltransferase): TEU_01595.
(3) Dihydrolipoylprotein => Lipoylprotein. Reaction R03815. No gene is listed for this step.
(4) From the substrate of step 2: Glycine + Tetrahydrofolate => Ammonia + 5,10-Methylenetetrahydrofolate. Glycine + Tetrahydrofolate + NAD+ <=> 5,10-Methylenetetrahydrofolate + Ammonia + CO2 + NADH + H+ (R01221, EC 1.4.1.27). Catalysed by glycine cleavage system P protein (glycine dehydrogenase) subunit 1: TEU_05865; glycine cleavage system P protein (glycine dehydrogenase) subunit 2: TEU_05860; glycine cleavage system T protein (aminomethyltransferase): TEU_01595; glycine cleavage system H protein: TEU_00440.

Reaction sequence 5 (genes listed for only part of it)
(1) Propanoyl-CoA => (S)-Methylmalonyl-CoA. Reaction R01859. No gene is listed for this step.
(2) (S)-Methylmalonyl-CoA => (R)-Methylmalonyl-CoA. (R)-Methylmalonyl-CoA <=> (S)-Methylmalonyl-CoA (R02765, EC 5.1.99.1). Catalysed by methylmalonyl-CoA/ethylmalonyl-CoA epimerase: TEU_10390.
(3) (R)-Methylmalonyl-CoA <=> Succinyl-CoA (R00833, EC 5.4.99.2). Catalysed by methylmalonyl-CoA mutase, N-terminal domain: TEU_11255; methylmalonyl-CoA mutase, C-terminal domain: TEU_10380.

Further reactions
  Fumarate <=> (S)-Malate. (S)-Malate <=> Fumarate + H2O (R01082, EC 4.2.1.2). Catalysed by fumarate hydratase subunit alpha: TEU_01755; fumarate hydratase subunit beta: TEU_01760.
  Acetoacetyl-CoA <=> Acetyl-CoA. 2 Acetyl-CoA <=> CoA + Acetoacetyl-CoA (R00238, EC 2.3.1.9). Catalysed by acetyl-CoA C-acetyltransferase: TEU_00575.
  Acetyl-CoA <=> Pyruvate. 2 Reduced ferredoxin + Acetyl-CoA + CO2 + 2 H+ <=> 2 Oxidized ferredoxin + Pyruvate + CoA (R01196, EC 1.2.7.1, 1.2.7.11). Catalysed by pyruvate ferredoxin oxidoreductase alpha subunit: porA (TEU_01660); pyruvate ferredoxin oxidoreductase beta subunit: TEU_01655; pyruvate ferredoxin oxidoreductase delta subunit: porD (TEU_01665); 2-oxoglutarate/2-oxoacid ferredoxin oxidoreductase subunit alpha: TEU_08735, TEU_08760; 2-oxoglutarate/2-oxoacid ferredoxin oxidoreductase subunit beta: TEU_08730, TEU_08755; 2-oxoisovalerate/pyruvate ferredoxin oxidoreductase gamma subunit: TEU_01685.
  Pyruvate => Phosphoenolpyruvate. ATP + Pyruvate + H2O <=> AMP + Phosphoenolpyruvate + Orthophosphate (R00199, EC 2.7.9.2). Catalysed by pyruvate, water dikinase: TEU_00670, TEU_06000.
  (2S)-Ethylmalonyl-CoA <=> (2R)-Ethylmalonyl-CoA (R09979, EC 5.1.99.1). Catalysed by methylmalonyl-CoA/ethylmalonyl-CoA epimerase: TEU_10390.
  CO2 + D-Ribulose 1,5-bisphosphate => 3-Phospho-D-glycerate. D-Ribulose 1,5-bisphosphate + CO2 + H2O <=> 2 3-Phospho-D-glycerate (R00024, EC 4.1.1.39). Catalysed by ribulose-bisphosphate carboxylase large chain: TEU_00235.
  D-Fructose 1,6-bisphosphate => D-Fructose 6-phosphate. D-Fructose 1,6-bisphosphate + H2O <=> D-Fructose 6-phosphate + Orthophosphate (R00762, EC 3.1.3.11). Catalysed by fructose 1,6-bisphosphate aldolase/phosphatase: TEU_01575.
  D-Erythrose 4-phosphate + Glycerone phosphate => Sedoheptulose 1,7-bisphosphate. Sedoheptulose 1,7-bisphosphate <=> Glycerone phosphate + D-Erythrose 4-phosphate (R01829, EC 4.1.2.13). Catalysed by fructose-bisphosphate aldolase, class I: TEU_10035.
  Pyruvate => Oxaloacetate. ATP + Pyruvate + HCO3- <=> ADP + Orthophosphate + Oxaloacetate (R00344, EC 6.4.1.1). Catalysed by pyruvate carboxylase subunit B: TEU_10030.
  Succinyl-CoA <=> 2-Oxoglutarate. 2 Reduced ferredoxin + Succinyl-CoA + CO2 + 2 H+ <=> 2 Oxidized ferredoxin + 2-Oxoglutarate + CoA (R01197, EC 1.2.7.11, 1.2.7.3). Catalysed by 2-oxoglutarate/2-oxoacid ferredoxin oxidoreductase subunit alpha: TEU_08735, TEU_08760; 2-oxoglutarate/2-oxoacid ferredoxin oxidoreductase subunit beta: TEU_08730, TEU_08755; 2-oxoglutarate ferredoxin oxidoreductase subunit delta: TEU_08765; 2-oxoglutarate ferredoxin oxidoreductase subunit gamma: TEU_08725, TEU_08750.
  D-Ribulose 1,5-bisphosphate => 2-Phosphoglycolate + 3-Phospho-D-glycerate. D-Ribulose 1,5-bisphosphate + Oxygen <=> 3-Phospho-D-glycerate + 2-Phosphoglycolate (R03140, EC 4.1.1.39). Catalysed by ribulose-bisphosphate carboxylase large chain: TEU_00235.
  Glycine => L-Serine. 5,10-Methylenetetrahydrofolate + Glycine + H2O <=> Tetrahydrofolate + L-Serine (R00945, EC 2.1.2.1). Catalysed by glycine hydroxymethyltransferase: TEU_09110.
  (S)-Malate <=> Pyruvate. (S)-Malate + NAD+ <=> Pyruvate + CO2 + NADH + H+ (R00214, EC 1.1.1.38). Catalysed by malate dehydrogenase (oxaloacetate-decarboxylating): TEU_01765.
  Coenzyme M 7-mercaptoheptanoylthreonine-phosphate heterodisulfide => Coenzyme B + Coenzyme M. Coenzyme B + Coenzyme M + 2 Reduced ferredoxin + 2 CO2 + 2 H+ <=> Coenzyme M 7-mercaptoheptanoylthreonine-phosphate heterodisulfide + 2 Oxidized ferredoxin + 2 Formate (R11944, EC 1.8.98.6). Catalysed by formate dehydrogenase (coenzyme F420) alpha subunit: TEU_00760, TEU_06125.
  D-Ribose 5-phosphate <=> 5-Phospho-alpha-D-ribose 1-diphosphate. ATP + D-Ribose 5-phosphate <=> AMP + 5-Phospho-alpha-D-ribose 1-diphosphate (R01049, EC 2.7.6.1). Catalysed by ribose-phosphate pyrophosphokinase: TEU_01005.
  2-Oxoglutarate <=> L-Glutamate. L-Glutamate + NADP+ + H2O <=> 2-Oxoglutarate + Ammonia + NADPH + H+ (R00248, EC 1.4.1.3). Catalysed by glutamate dehydrogenase (NAD(P)+): TEU_05665.
  D-Glyceraldehyde => D-Glycerate. D-Glyceraldehyde + H2O + Oxidized ferredoxin <=> D-Glycerate + H+ + Reduced ferredoxin (R08571, EC 1.2.7.5). Catalysed by aldehyde:ferredoxin oxidoreductase: TEU_06620, TEU_07005, TEU_10675.
  alpha-D-Glucose 6-phosphate <=> beta-D-Fructose 6-phosphate (R02740, EC 5.3.1.9). Catalysed by glucose-6-phosphate isomerase, archaeal: TEU_06455.
  Ammonia => Carbamoyl phosphate. ATP + Ammonia + HCO3- <=> ADP + Carbamoyl phosphate + H2O (R00150, EC 2.7.2.2). Catalysed by carbamate kinase: TEU_01535.
  Formate => CO2. Formate + NAD+ <=> H+ + CO2 + NADH (R00519, EC 1.17.1.9). Catalysed by formate dehydrogenase iron-sulfur subunit: TEU_06130, TEU_09750.
  Formate => CO2. Formate + Coenzyme F420 <=> CO2 + Reduced coenzyme F420 (R10797, EC 1.17.98.3). Catalysed by formate dehydrogenase (coenzyme F420) alpha subunit: TEU_00760, TEU_06125.

The pathway described above: Carbon metabolism - Thermococcus eurythermalis
KEGG pathway teu01200
Class: Pathway map

Modules complete in this genome
  Serine biosynthesis, glycerate-3P => serine (M00020)
  Glycolysis, core module involving three-carbon compounds (M00002)
  PRPP biosynthesis, ribose-5P => PRPP (M00005)
  Glycolysis (Embden-Meyerhof pathway), glucose => pyruvate (M00001)
  Pentose phosphate pathway, archaea, fructose-6P => ribose-5P (M00580)
  Pyruvate oxidation, pyruvate => acetyl-CoA (M00307)
